CA (cumbof/muODE): reductive TCA cycle II
Organism: an organism or community that the file does not name
8 reactions and 1 gene.

- Citrate ⇌ Isocitrate in the cytosol. citrate hydroxymutase (EC 4.2.1.3), encoded by AAVN02000004_1_124.
- Isocitrate ⇌ H2O + cis-Aconitate in the cytosol. isocitrate hydro-lyase (cis-aconitate-forming) (EC 4.2.1.3), encoded by AAVN02000004_1_124.
- Citrate ⇌ H2O + cis-Aconitate in the cytosol. citrate hydro-lyase (cis-aconitate-forming) (EC 4.2.1.3), encoded by AAVN02000004_1_124.
- D-threo-Isocitric acid ⇌ H2O + cis-Aconitate in the cytosol. isocitrate hydro-lyase (cis-aconitate-forming) (EC 4.2.1.3), encoded by AAVN02000004_1_124.
- D-erythro-Isocitric acid ⇌ H2O + cis-Aconitate in the cytosol. isocitrate hydro-lyase (cis-aconitate-forming) (EC 4.2.1.3), encoded by AAVN02000004_1_124.
- H+ + CO2 + Acetyl-CoA + 2 Reducedferredoxin ⇌ Pyruvate + CoA + 2 Oxidizedferredoxin in the cytosol. pyruvate ferredoxin oxidoreductase (EC 1.2.7.1), no gene assigned.
- Citrate ⇌ D-threo-Isocitric acid in the cytosol. citrate hydroxymutase (EC 4.2.1.3), encoded by AAVN02000004_1_124.
- Citrate ⇌ D-erythro-Isocitric acid in the cytosol. citrate hydroxymutase (EC 4.2.1.3), encoded by AAVN02000004_1_124.